AGORA2 Helicobacter pylori Hp H 18: Terpenoid backbone biosynthesis
Organism: Helicobacter pylori Hp H 18
14 reactions and 10 genes.
Reactions are grouped by the subsystem they have in other AGORA2 strains.

1. 1-deoxy-D-xylulose 5-phosphate synthase, EC 4.1.3.37
   Glyceraldehyde 3-phosphate + H+ + Pyruvate -> CO2 + 1-deoxy-D-xylulose 5-phosphate  (cytoplasm)
   Genes: AYS30_RS02255 or WP_001892106.1

2. 1-deoxy-D-xylulose reductoisomerase, reversible, EC 1.1.1.267
   1-deoxy-D-xylulose 5-phosphate + H+ + NADPH <-> 2-C-methyl-D-erythritol 4-phosphate + NADP+  (cytoplasm)
   Genes: AYS30_RS01595 or WP_000260773.1

3. 2-C-methyl-D-erythritol 4-phosphate cytidylyltransferase, EC 2.7.7.60
   2-C-methyl-D-erythritol 4-phosphate + CTP + H+ -> 4-(cytidine 5-diphospho)-2-C-methyl-D-erythritol + Diphosphate  (cytoplasm)
   Genes: AYS30_RS02635

4. 4-(cytidine 5-diphospho)-2-C-methyl-D-erythritol kinase, EC 2.7.1.148
   4-(cytidine 5-diphospho)-2-C-methyl-D-erythritol + ATP -> 2-phospho-4-(cytidine 5-diphospho)-2-C-methyl-D-erythritol + ADP + H+  (cytoplasm)
   Genes: AYS30_RS07815

5. 2-C-methyl-D-erythritol 2,4-cyclodiphosphate synthase, EC 4.6.1.12
   2-phospho-4-(cytidine 5-diphospho)-2-C-methyl-D-erythritol -> 2-C-methyl-D-erythritol 2,4-cyclodiphosphate + CMP  (cytoplasm)
   Genes: AYS30_RS02635

6. 2C-methyl-D-erythritol 2,4 cyclodiphosphate dehydratase, EC 1.17.7.1
   2-C-methyl-D-erythritol 2,4-cyclodiphosphate + NADH -> 1-hydroxy-2-methyl-2-(E)-butenyl 4-diphosphate + H2O + NAD+  (cytoplasm)
   Genes: AYS30_RS04020

7. 1-hydroxy-2-methyl-2-(E)-butenyl 4-diphosphate reductase (dmpp), EC 1.17.1.2
   1-hydroxy-2-methyl-2-(E)-butenyl 4-diphosphate + H+ + NADH -> Dimethylallyl diphosphate + H2O + NAD+  (cytoplasm)
   Genes: AYS30_RS03765 or WP_000403563.1

8. 4-hydroxy-3-methylbut-2-enyl diphosphate reductase (NADP), reversible, EC 1.17.1.2
   1-hydroxy-2-methyl-2-(E)-butenyl 4-diphosphate + H+ + NADPH <-> Dimethylallyl diphosphate + H2O + NADP+  (cytoplasm)
   Genes: AYS30_RS03765 or WP_000403563.1

9. dimethylallyl-diphosphate:leachianone-G 2-dimethylallyltransferase
   Dimethylallyl diphosphate + Leachianone G <-> Diphosphate + Sophoraflavanone G  (cytoplasm)
   Genes: AYS30_RS07665

10. 1-hydroxy-2-methyl-2-(E)-butenyl 4-diphosphate reductase (ipdp), EC 1.17.1.2
   1-hydroxy-2-methyl-2-(E)-butenyl 4-diphosphate + H+ + NADH -> H2O + Isopentenyl diphosphate + NAD+  (cytoplasm)
   Genes: AYS30_RS03765 or WP_000403563.1

11. all-trans-Heptaprenyltransferase, EC 2.5.1.90
   all-trans-Heptaprenyl diphosphate + Isopentenyl diphosphate -> all-trans-Octaprenyl diphosphate + Diphosphate  (cytoplasm)

12. trans-hexaprenyltranstransferase, EC 2.5.1.30
   all-trans-Hexaprenyl diphosphate + Isopentenyl diphosphate -> all-trans-Heptaprenyl diphosphate + Diphosphate  (cytoplasm)

13. Hexaprenyl-pyrophosphate-synthase, EC 2.5.1.83
   Farnesyl diphosphate + 3 Isopentenyl diphosphate -> all-trans-Hexaprenyl diphosphate + 3 Diphosphate  (cytoplasm)

14. isopentenyl-diphosphateNAD(P)+ oxidoreductase, EC 1.17.1.2
   1-hydroxy-2-methyl-2-(E)-butenyl 4-diphosphate + H+ + NADPH -> H2O + Isopentenyl diphosphate + NADP+  (cytoplasm)
   Genes: WP_000403563.1 or AYS30_RS03765